Lactobacillus casei 21/1 (Tjmoutinho/Lactobacillus): Ascorbate and aldarate metabolism
Organism: Lacticaseibacillus casei 21/1
3 reactions and 3 genes.
The model file names no subsystems; reactions are grouped by the subsystem or pathway that their identifiers have in BiGG, VMH, KEGG or MetaCyc, so a group may be only a fragment of its pathway.

- D-Mucic acid -> H2O + 5-Dehydro-4-deoxy-D-glucarate in the cytosol. galactarate hydro-lyase (5-dehydro-4-deoxy-D-glucarate-forming) (EC 4.2.1.42), encoded by 1051651_._3_._peg_._2116.
- H2O + L-Ascorbate 6-phosphate -> 3-keto-L-gulonate-6-phosphate in the cytosol. L-ascorbate 6-phosphate lactonase (EC 3.1.1.-), encoded by 1051651_._3_._peg_._2908.
- Phosphate + H+ + GDP-L-galactose <-> GDP + L-Galactose 1-phosphate in the cytosol. rxn07493 (EC 2.7.7.-, 2.7.7.69), encoded by 1051651_._3_._peg_._1430.

Genes: 1051651_._3_._peg_._2116, 1051651_._3_._peg_._2908, 1051651_._3_._peg_._1430